Glycosylphosphatidylinositol (GPI)-anchor biosynthesis in Homo sapiens
Subsystem of blankName (saracardoso/Metabolic_Models), a genome-scale metabolic model of Homo sapiens. It holds 29 reactions and 25 genes.

reaction | equation | compartment | EC | gene rule | PMID
MAR08379 | PI pool + UDP-N-acetylglucosamine => H+ + N-acetyl-D-glucosaminylphosphatidylinositol + UDP | cytosol | 2.4.1.198 | (PIGQ and PIGH and PIGC and PIGA) or HERC3 or PYURF or PIGP or PIGY | -
MAR08380 | H2O + N-acetyl-D-glucosaminylphosphatidylinositol => 6-(alpha-D-glucosaminyl)-1-phosphatidyl-1D-myo-inositol + acetate | cytosol | 3.5.1.89 | PIGL | -
MAR08381 | 6-(alpha-D-glucosaminyl)-1-phosphatidyl-1D-myo-inositol + palmitoyl-CoA => CoA + glucosaminyl-acylphosphatidylinositol | cytosol | 2.3.-.- | PIGW | -
MAR07185 | PI pool + UDP-N-acetylglucosamine => H+ + N-acetyl-D-glucosaminylphosphatidylinositol + UDP | endoplasmic reticulum | 2.4.1.198 | (PIGQ and PIGH and PIGC and PIGA) or HERC3 or PYURF or PIGP or PIGY | -
MAR07186 | H2O + N-acetyl-D-glucosaminylphosphatidylinositol => 6-(alpha-D-glucosaminyl)-1-phosphatidyl-1D-myo-inositol + acetate | endoplasmic reticulum | 3.5.1.89 | PIGL | -
MAR07187 | 6-(alpha-D-glucosaminyl)-1-phosphatidyl-1D-myo-inositol + palmitoyl-CoA => CoA + glucosaminyl-acylphosphatidylinositol | endoplasmic reticulum | 2.3.-.- | PIGW | -
MAR08383 | dolichyl-phosphate-D-mannose + glucosaminyl-acylphosphatidylinositol => dolichyl-phosphate + H+ + mgacpail heparan sulfate | endoplasmic reticulum | 2.4.1.- | PIGM and PIGX | -
MAR08384 | dolichyl-phosphate-D-mannose + mgacpail heparan sulfate => dolichyl-phosphate + H+ + m2gacpail heparan sulfate | endoplasmic reticulum | 2.4.1.- | PIGV | -
MAR08385 | dolichyl-phosphate-D-mannose + m2gacpail heparan sulfate => dolichyl-phosphate + H+ + m3gacpail heparan sulfate | endoplasmic reticulum | 2.4.1.- | PIGB | -
MAR08393 | m3gacpail heparan sulfate + PE-LD pool => 1,2-diacylglycerol-LD-PE pool + em3gacpail heparan sulfate | endoplasmic reticulum | - | PIGF or PIGO or PIGG | -
MAR08395 | em3gacpail heparan sulfate + PE-LD pool => 1,2-diacylglycerol-LD-PE pool + emem2gacpail heparan sulfate | endoplasmic reticulum | - | PIGF or PIGG | -
MAR08399 | emem2gacpail heparan sulfate + PE-LD pool => 1,2-diacylglycerol-LD-PE pool + gpi heparan sulfate | endoplasmic reticulum | 2.7.-.- | PIGN | -
MAR08404 | glycophosphatidylinositol-(GPI)-anchored-protein-precursor + gpi heparan sulfate => gpi_prot heparan sulfate + gpi_sig | endoplasmic reticulum | - | PIGS and PIGU and PIGT and PIGK and GPAA1 | -
MAR08405 | gpi_prot heparan sulfate + H2O => dgpi_prot heparan sulfate + H+ + palmitate | endoplasmic reticulum | 3.1.-.- | PGAP1 | -
MAR08397 | em3gacpail heparan sulfate + PE-LD pool => 1,2-diacylglycerol-LD-PE pool + em2emgacpail heparan sulfate | endoplasmic reticulum | 2.7.-.- | PIGN | -
MAR08390 | dolichyl-phosphate-D-mannose + em2emgacpail heparan sulfate => dolichyl-phosphate + H+ + mem2emgacpail heparan sulfate | endoplasmic reticulum | 2.4.1.- | PIGZ | - Closed in the default model.
MAR08407 | glycophosphatidylinositol-(GPI)-anchored-protein-precursor + mem2emgacpail heparan sulfate => gpi_sig + mem2emgacpail_prot heparan sulfate | endoplasmic reticulum | - | PIGS and PIGU and PIGT and PIGK and GPAA1 | -
MAR08398 | em2emgacpail heparan sulfate + PE-LD pool => 1,2-diacylglycerol-LD-PE pool + gpi heparan sulfate | endoplasmic reticulum | - | PIGF or PIGG | -
MAR08402 | em2emgacpail heparan sulfate + glycophosphatidylinositol-(GPI)-anchored-protein-precursor => em2emgacpail_prot heparan sulfate + gpi_sig | endoplasmic reticulum | - | PIGS and PIGU and PIGT and PIGK and GPAA1 | -
MAR08403 | em2emgacpail_prot heparan sulfate + H2O => dem2emgacpail_prot heparan sulfate + H+ + palmitate | endoplasmic reticulum | 3.1.-.- | PGAP1 | -
MAR08394 | m3gacpail heparan sulfate + PE-LD pool => 1,2-diacylglycerol-LD-PE pool + m2emgacpail heparan sulfate | endoplasmic reticulum | 2.7.-.- | PIGN | -
MAR08389 | dolichyl-phosphate-D-mannose + m2emgacpail heparan sulfate => dolichyl-phosphate + H+ + m3emgacpail heparan sulfate | endoplasmic reticulum | 2.4.1.- | PIGZ | -
MAR08401 | m3emgacpail heparan sulfate + PE-LD pool => 1,2-diacylglycerol-LD-PE pool + mem2emgacpail heparan sulfate | endoplasmic reticulum | - | PIGF or PIGO or PIGG | -
MAR08396 | m2emgacpail heparan sulfate + PE-LD pool => 1,2-diacylglycerol-LD-PE pool + em2emgacpail heparan sulfate | endoplasmic reticulum | - | PIGF or PIGO or PIGG | -
MAR08406 | glycophosphatidylinositol-(GPI)-anchored-protein-precursor + m3gacpail heparan sulfate => gpi_sig + m3gacpail_prot heparan sulfate | endoplasmic reticulum | - | PIGS and PIGU and PIGT and PIGK and GPAA1 | -
MAR08392 | m2gacpail heparan sulfate + PE-LD pool => 1,2-diacylglycerol-LD-PE pool + memgacpail heparan sulfate | endoplasmic reticulum | 2.7.-.- | PIGN | -
MAR08388 | dolichyl-phosphate-D-mannose + memgacpail heparan sulfate => dolichyl-phosphate + H+ + m2emgacpail heparan sulfate | endoplasmic reticulum | 2.4.1.- | PIGB | -
MAR08391 | mgacpail heparan sulfate + PE-LD pool => 1,2-diacylglycerol-LD-PE pool + emgacpail heparan sulfate | endoplasmic reticulum | 2.7.-.- | PIGN | -
MAR08387 | dolichyl-phosphate-D-mannose + emgacpail heparan sulfate => dolichyl-phosphate + H+ + memgacpail heparan sulfate | endoplasmic reticulum | 2.4.1.- | PIGV | -

Genes: PIGQ, PIGH, PIGC, PIGA, HERC3, PYURF, PIGP, PIGY, PIGL, PIGW, PIGM, PIGX, PIGV, PIGB, PIGZ, PIGN, PIGF, PIGO, PIGG, PIGS, PIGU, PIGT, PIGK, GPAA1, PGAP1